Pathway: Selenocompound metabolism - Streptococcus agalactiae GD201008-001 (serotype Ia)
KEGG pathway sgc00450
Organism: Streptococcus agalactiae GD201008-001 (serotype Ia) (Prokaryotes > Bacteria > Bacilli > Streptococcus)
The steps and any description are KEGG's general ones. This genome's genes are matched to them by orthology.
Class: Metabolism > Metabolism of other amino acids

Reactions
- L-Selenocysteine => L-Alanine + Hydrogen selenide. L-Selenocysteine + Reduced acceptor <=> Hydrogen selenide + L-Alanine + Acceptor (R03599, EC 4.4.1.16). Catalysed by cysteine desulfurase / selenocysteine lyase: sufS (A964_0156).
- L-Selenocystathionine => Selenohomocysteine. L-Selenocystathionine + H2O <=> Selenohomocysteine + Ammonia + Pyruvate (R04941, EC 4.4.1.13). Catalysed by cysteine-S-conjugate beta-lyase: malY (A964_1493).
- Selenohomocysteine => L-Selenomethionine. Selenohomocysteine + 5-Methyltetrahydropteroyltri-L-glutamate <=> L-Selenomethionine + Tetrahydropteroyltri-L-glutamate (R09365, EC 2.1.1.13, 2.1.1.14). Catalysed by 5-methyltetrahydropteroyltriglutamate--homocysteine methyltransferase: metE (A964_1897); methionine synthase / methylenetetrahydrofolate reductase (NADH): mmuM (A964_1896).
- L-Selenomethionine => Selenomethionyl-tRNA(Met). ATP + L-Selenomethionine + tRNA(Met) <=> AMP + Diphosphate + Selenomethionyl-tRNA(Met) (R04773, EC 6.1.1.10). Catalysed by methionyl-tRNA synthetase: metG (A964_1467).
- Selenite => Hydrogen selenide. Hydrogen selenide + 3 NADP+ + 3 H2O <=> Selenite + 3 NADPH + 5 H+ (R03596, EC 1.8.1.9). Catalysed by thioredoxin reductase (NADPH): trxB (A964_0302).
- Methylselenic acid => Methaneselenol. 2 NADPH + 2 H+ + Methylselenic acid <=> 2 NADP+ + 2 H2O + Methaneselenol (R09372, EC 1.8.1.9). Catalysed by thioredoxin reductase (NADPH): trxB.
